Heme synthesis in Bifidobacterium breve MCC 1604
Subsystem of AGORA2 Bifidobacterium breve MCC 1604, a genome-scale metabolic model of Bifidobacterium breve MCC 1604, version 2.01. It holds 7 reactions and 1 gene.

1. Ferrochelatase, Cytosol
   Fe2+ + Protoporphyrin → 2 H+ + Protoheme  (cytosol)

2. glutamate-1-semialdehyde aminotransferase, EC 5.4.3.8
   L-Glutamate 1-semialdehyde ⇌ 5-Amino-4-oxopentanoate  (cytosol)

3. Porphobilinogen Synthase, EC 4.2.1.24
   2 5-Amino-4-oxopentanoate → 2 H2O + H+ + Porphobilinogen  (cytosol)

4. Hydroxymethylbilane Synthase, EC 2.5.1.61, 4.3.1.8
   H2O + 4 Porphobilinogen → Hydroxymethylbilane + 4 Ammonium  (cytosol)

5. Uroporphyrinogen-Iii Synthase, EC 4.2.1.75
   Hydroxymethylbilane → H2O + Uroporphyrinogen III  (cytosol)

6. Uroporphyrinogen Decarboxylase (Uroporphyrinogen Iii), EC 4.1.1.37
   4 H+ + Uroporphyrinogen III → 4 CO2 + Coproporphyrinogen III  (cytosol)

7. Coproporphyrinogen Oxidase (O2 Required), EC 1.3.3.3
   Coproporphyrinogen III + 2 H+ + O2 → 2 CO2 + 2 H2O + Protoporphyrinogen IX  (cytosol)
   Genes: BBM1604_RS08560